Clostridium_sp__ASF356_SEED_model (gregmedlock/bagm): Limonene and pinene degradation
Organism: Clostridium sp. MD294
3 reactions and 2 genes.
The model file names no subsystems; reactions are grouped by the subsystem or pathway that their identifiers have in BiGG, VMH, KEGG or MetaCyc, so a group may be only a fragment of its pathway.

- H2O + NAD + trans-2-Methyl-5-isopropylhexa-2,5-dienal <-> NADH + 2 H+ + trans-2-Methyl-5-isopropylhexa-2,5-dienoic acid in the cytosol_0. trans-2-Methyl-5-isopropylhexa-2,5-dienal dehydrogenase (EC 1.2.1.-), encoded by fig|97138.36.peg.1666.
- H2O + NAD + cis-2-Methyl-5-isopropylhexa-2,5-dienal <-> NADH + 2 H+ + cis-2-Methyl-5-isopropylhexa-2,5-dienoic acid in the cytosol_0. cis-2-Methyl-5-isopropylhexa-2,5-dienal dehydrogenase (EC 1.2.1.-), encoded by fig|97138.36.peg.1666.
- H2O + 4-Isopropenyl-2-oxy-cyclohexanecarboxyl-CoA <-> H+ + 3-Isopropenylpimelyl-CoA in the cytosol_0. rxn04238 (EC 3.7.1.-), encoded by fig|97138.36.peg.2192.

Genes: fig|97138.36.peg.1666, fig|97138.36.peg.2192